Atrazine degradation in an organism or community that the file does not name
Subsystem of FNEB6-bin-6_model_KBase_model (celawson87/reverseEcology), a genome-scale metabolic model of an organism or community that the file does not name. It holds 3 reactions and 2 genes.
The model file names no subsystems; reactions are grouped by the subsystem or pathway that their identifiers have in BiGG, VMH, KEGG or MetaCyc, so a group may be only a fragment of its pathway.

1. 4 ethylamino 2 hydroxy 6 isopropylamino 1 3 5 triazine ethylaminohydrolase, EC 3.5.99.3
   H2O + 2-Chloro-4-hydroxy-6-amino-1,3,5-triazine <-> H+ + Cl- + Ammelide  (cytosol_0)
   Genes: FNEB6-bin-6.genome.CDS.6415

2. 4 Ethylamino 2 hydroxy 6 isopropylamino 1 3 5 triazine ethylaminohydrolase, EC 3.5.4.43, 3.5.99.3
   H2O + H+ + Hydroxyatrazine <-> Ethylamine + N-Isopropylammelide  (cytosol_0)
   Genes: FNEB6-bin-6.genome.CDS.6415

3. biuret amidohydrolase, EC 3.5.1.84
   H2O + Biuret <-> NH3 + Allophanate  (cytosol_0)
   Genes: FNEB6-bin-6.genome.CDS.6022

Genes: FNEB6-bin-6.genome.CDS.6415, FNEB6-bin-6.genome.CDS.6022